One subsystem of Path2Models BMID000000140989, a genome-scale metabolic model of Salmonella bongori (strain ATCC 43975 / DSM 13772 / NCTC 12419): 3 reactions and 2 genes.
The model assigns no subsystems; reactions are grouped by the KEGG pathway of their KEGG reaction, so a group may be only a fragment of its pathway. Arrows are two-way because the pipeline did not curate directions.

- H2O + lactosyl-N-acylsphingosine <=> D-galactosyl-N-acylsphingosine + D-galactopyranose in the intracellular. Digalactosylceramide galactohydrolase (EC 3.2.1.22), encoded by melA [SBG_3739].
- H2O + lactosyl-N-acylsphingosine <=> beta-D-glucosyl-(1<->1)-ceramide + D-galactopyranose in the intracellular. R06099 (EC 3.2.1.23), encoded by SBG_RS01680 [SBG_0324].
- H(+) + UDP + lactosyl-N-acylsphingosine <=> beta-D-glucosyl-(1<->1)-ceramide + UDP-alpha-D-galactose in the intracellular. UDP-galactose:beta-D-glucosyl-(1<->1)-ceramide beta-1,4-galactosyltransferase (EC 2.4.1.274, 2.4.1.275), encoded by SBG_RS01680 [SBG_0324].

Subsystem: Sphingolipid metabolism